Serinicoccus-marinus (paromita98/RECONSTRUCTION-OF-GENOME-SCALE-METABOLIC-MODEL): reductive monocarboxylic acid cycle
Organism: Serinicoccus marinus
3 reactions.

reaction | equation | compartment | EC | gene rule | PMID
pyruvate ferredoxin oxidoreductase | H+ + CO2 + Acetyl-CoA + 2 Reducedferredoxin ⇌ Pyruvate + CoA + 2 Oxidizedferredoxin | cytosol | 1.2.7.1, 1.2.7.2 | - | -
PDH2 | 2 H+ + Pyruvate + CoA + FMN → CO2 + Acetyl-CoA + FMNH2 | cytosol | 1.2.7.1, 1.2.7.2 | - | -
2-oxobutanoate:ferredoxin 2-oxidoreductase (CoA-propionylating) | CoA + 2-Oxobutyrate + 2 Oxidizedferredoxin → H+ + CO2 + Propionyl-CoA + 2 Reducedferredoxin | cytosol | 1.2.7.1, 1.2.7.2 | - | -